Chorismate Synthesis in an organism or community that the file does not name
Subsystem of Vo2023 - M. maripaludis S2 constraint-based metabolic model (zoey-rw/soil_microbe_GEMs), a genome-scale metabolic model of an organism or community that the file does not name. It holds 9 reactions and 8 genes.

1. Prephenate:NADP+ oxidoreductase(decarboxylating) (rxn01269[c0]), EC 1.3.1.13
   NADP + Prephenate → CO2 + NADPH + p-hydroxyphenylpyruvate  (unknownCompartment1)
   Genes: MMP1514

2. ATP:shikimate 3-phosphotransferase (rxn01739[c0]), EC 2.7.1.71
   ATP + Shikimate ⇌ ADP + 3-phosphoshikimate  (unknownCompartment1)
   Genes: MMP0320

3. Phosphoenolpyruvate:3-phosphoshikimate (rxn02476[c0]), EC 2.5.1.19
   Phosphoenolpyruvate + 3-phosphoshikimate ⇌ H+ + Phosphate + 5-O--1-Carboxyvinyl-3-phosphoshikimate  (unknownCompartment1)
   Genes: MMP1205

4. 5-O-(1-Carboxyvinyl)-3-phosphoshikimate phosphate-lyase (rxn01255[c0]), EC 4.2.3.5
   5-O--1-Carboxyvinyl-3-phosphoshikimate → H+ + Phosphate + Chorismate  (unknownCompartment1)
   Genes: MMP1333

5. Shikimate:NADP+ 5-oxidoreductase (rxn01740[c0]), EC 1.1.1.25, 1.1.1.282
   NADP + Shikimate ⇌ H+ + NADPH + 3-Dehydroshikimate  (unknownCompartment1)
   Genes: MMP0936

6. Prephenate:NAD+ oxidoreductase(decarboxylating) (rxn01268[c0]), EC 1.3.1.12, 1.3.1.43, 1.3.1.52
   NAD + Prephenate → CO2 + NADH + p-hydroxyphenylpyruvate  (unknownCompartment1)
   Genes: MMP1514

7. Phosphoenolpyruvate:D-erythrose-4-phosphate (rxn01332[c0]), EC 2.5.1.54, 4.1.2.15
   H2O + Phosphoenolpyruvate + D-Erythrose4-phosphate → H+ + DAHP + Phosphate  (unknownCompartment1)
   Genes: MMP1528

8. 2-Dehydro-3-deoxy-D-arabino-heptonate 7-phosphate phosphate-lyase (rxn02212[c0]), EC 4.2.3.4
   DAHP → H+ + 5-Dehydroquinate + Phosphate  (unknownCompartment1)
   Genes: MMP0006

9. 3-Dehydroquinate hydro-lyase (rxn02213[c0]), EC 4.2.1.10
   5-Dehydroquinate → H2O + 3-Dehydroshikimate  (unknownCompartment1)
   Genes: MMP1394

Genes: MMP0006, MMP1394, MMP1333, MMP1205, MMP1514, MMP0320, MMP0936, MMP1528